One subsystem of Model Exported from COBRA Toolbox (jensenlab/BacterAI), a genome-scale metabolic model of an organism or community that the file does not name: 11 reactions and 11 genes.
The model file names no subsystems; reactions are grouped by the subsystem or pathway that their identifiers have in BiGG, VMH, KEGG or MetaCyc, so a group may be only a fragment of its pathway.

reaction | equation | compartment | EC | gene rule | PMID
Acetyl-CoA:formate C-acetyltransferase | CoA + Pyruvate <=> Acetyl-CoA + Formate | cytosol | 2.3.1.54 | SGO_0247 or SGO_1788 | -
Acetyl phosphate phosphohydrolase | H2O + Acetylphosphate => Phosphate + Acetate + H+ | cytosol | 3.6.1.7 | SGO_0522 | -
Orthophosphate:oxaloacetate carboxyl-lyase (phosphorylating) | H2O + CO2 + Phosphoenolpyruvate => Phosphate + Oxaloacetate + H+ | cytosol | 4.1.1.31 | SGO_0760 | -
NTP:pyruvate O2-phosphotransferase | Phosphoenolpyruvate + H+ + dUDP => Pyruvate + dUTP | cytosol | 2.7.1.40 | SGO_1339 | -
Pyruvate:oxygen 2-oxidoreductase (phosphorylating) | Oxygen + Phosphate + Pyruvate + H+ => CO2 + Hydrogen peroxide + Acetylphosphate | cytosol | 1.2.3.3 | SGO_0292 | -
ATP:pyruvate,water phosphotransferase | H2O + ATP + Pyruvate => Phosphate + AMP + Phosphoenolpyruvate + 3 H+ | cytosol | 2.7.9.2 | SGO_0936 or SGO_0940 | -
NTP:pyruvate O2-phosphotransferase | Phosphoenolpyruvate + H+ + dCDP => Pyruvate + dCTP | cytosol | 2.7.1.40 | SGO_1339 | -
ATP:pyruvate,orthophosphate phosphotransferase | ATP + Phosphate + Pyruvate => PPi + AMP + Phosphoenolpyruvate + 2 H+ | cytosol | 2.7.9.1 | SGO_0810 | -
NTP:pyruvate O2-phosphotransferase | Phosphoenolpyruvate + H+ + dTDP => Pyruvate + TTP | cytosol | 2.7.1.40 | SGO_1339 | -
(R)-S-Lactoylglutathione methylglyoxal-lyase (isomerizing) | Reduced glutathione + Methylglyoxal <=> (R)-S-Lactoylglutathione | cytosol | 4.4.1.5 | SGO_1035 | -
S-(2-Hydroxyacyl)glutathione hydrolase | H2O + (R)-S-Lactoylglutathione => Reduced glutathione + H+ + D-Lactate | cytosol | 3.1.2.6 | SGO_1438 | -

Subsystem: Pyruvate metabolism